Pathway: Valine, leucine and isoleucine biosynthesis - Saccharolobus sp. E5-1-F
KEGG pathway sule00290
Organism: Saccharolobus sp. E5-1-F (Prokaryotes > Archaea > Thermoproteota > Saccharolobus)
Genes are placed on KEGG's reference pathway by orthology. The organism may not use every step.
Class: Metabolism > Amino acid metabolism

Leucine biosynthesis, 2-oxoisovalerate => 2-oxoisocaproate (module M00432, complete in this genome)
Step 1: 3-Methyl-2-oxobutanoic acid + Acetyl-CoA => alpha-Isopropylmalate. alpha-Isopropylmalate + CoA <=> Acetyl-CoA + 3-Methyl-2-oxobutanoic acid + H2O (R01213, EC 2.3.3.13). Catalysed by 2-isopropylmalate synthase: GFS03_10945, GFS03_02545, lysS (GFS03_07005).
Step 2: alpha-Isopropylmalate <=> (2R,3S)-3-Isopropylmalate. alpha-Isopropylmalate <=> 2-Isopropylmaleate + H2O (R03968, EC 4.2.1.33). Catalysed by 3-isopropylmalate/(R)-2-methylmalate dehydratase large subunit: GFS03_02845; 3-isopropylmalate/(R)-2-methylmalate dehydratase small subunit: GFS03_02840. Then: (2R,3S)-3-Isopropylmalate <=> 2-Isopropylmaleate + H2O (R04001, EC 4.2.1.33). Catalysed by 3-isopropylmalate/(R)-2-methylmalate dehydratase large subunit: GFS03_02845; 3-isopropylmalate/(R)-2-methylmalate dehydratase small subunit: GFS03_02840.
Step 3: (2R,3S)-3-Isopropylmalate => 4-Methyl-2-oxopentanoate. (2R,3S)-3-Isopropylmalate + NAD+ <=> (2S)-2-Isopropyl-3-oxosuccinate + NADH + H+ (R04426, EC 1.1.1.85). Catalysed by 3-isopropylmalate dehydrogenase: GFS03_07955. Then: 4-Methyl-2-oxopentanoate + CO2 <=> (2S)-2-Isopropyl-3-oxosuccinate (R01652). Non-enzymatic.

Valine/isoleucine biosynthesis, pyruvate => valine / 2-oxobutanoate => isoleucine (module M00019, partly present)
Step 1: Pyruvate => (S)-2-Acetolactate. (S)-2-Acetolactate + CO2 <=> 2 Pyruvate (R00226, EC 2.2.1.6). Catalysed by acetolactate synthase I/II/III large subunit: GFS03_11715, GFS03_03555, GFS03_08830.
Step 2: (S)-2-Acetolactate <=> 3-Hydroxy-3-methyl-2-oxobutanoic acid (R05071, EC 1.1.1.86). Catalysed by ketol-acid reductoisomerase: ilvC (GFS03_04420), ilvC (GFS03_08840).
Step 3: 3-Hydroxy-3-methyl-2-oxobutanoic acid <=> (R)-2,3-Dihydroxy-3-methylbutanoate. (R)-2,3-Dihydroxy-3-methylbutanoate + NADP+ <=> 3-Hydroxy-3-methyl-2-oxobutanoic acid + NADPH + H+ (R04440, EC 1.1.1.86). Catalysed by ketol-acid reductoisomerase: ilvC.
* Alternative to steps 2-3: (S)-2-Acetolactate => (R)-2,3-Dihydroxy-3-methylbutanoate. (R)-2,3-Dihydroxy-3-methylbutanoate + NADP+ <=> (S)-2-Acetolactate + NADPH + H+ (R04439, EC 1.1.1.86). Catalysed by ketol-acid reductoisomerase: ilvC.
Step 4: (R)-2,3-Dihydroxy-3-methylbutanoate => 3-Methyl-2-oxobutanoic acid. (R)-2,3-Dihydroxy-3-methylbutanoate <=> 3-Methyl-2-oxobutanoic acid + H2O (R04441, EC 4.2.1.9). Catalysed by dihydroxy-acid dehydratase: ilvD (GFS03_12175).
Step 5: 3-Methyl-2-oxobutanoic acid => L-Valine. Reaction R01214. No gene is listed for this step.
Step 6: New starting compound: 2-Oxobutanoate => (S)-2-Aceto-2-hydroxybutanoate. Pyruvate + 2-Oxobutanoate <=> (S)-2-Aceto-2-hydroxybutanoate + CO2 (R08648, EC 2.2.1.6). Catalysed by acetolactate synthase I/II/III large subunit: GFS03_11715, GFS03_03555, GFS03_08830.
Step 7: (S)-2-Aceto-2-hydroxybutanoate <=> (R)-3-Hydroxy-3-methyl-2-oxopentanoate (R05069, EC 1.1.1.86). Catalysed by ketol-acid reductoisomerase: ilvC.
Step 8: (R)-3-Hydroxy-3-methyl-2-oxopentanoate <=> (R)-2,3-Dihydroxy-3-methylpentanoate. (R)-2,3-Dihydroxy-3-methylpentanoate + NADP+ <=> (R)-3-Hydroxy-3-methyl-2-oxopentanoate + NADPH + H+ (R05068, EC 1.1.1.86). Catalysed by ketol-acid reductoisomerase: ilvC.
Step 9: (R)-2,3-Dihydroxy-3-methylpentanoate => (S)-3-Methyl-2-oxopentanoic acid. (R)-2,3-Dihydroxy-3-methylpentanoate <=> (S)-3-Methyl-2-oxopentanoic acid + H2O (R05070, EC 4.2.1.9). Catalysed by dihydroxy-acid dehydratase: ilvD.
Step 10: (S)-3-Methyl-2-oxopentanoic acid => L-Isoleucine. Reaction R02199. No gene is listed for this step.

Isoleucine biosynthesis, pyruvate => 2-oxobutanoate (module M00535, partly present)
Step 1: Pyruvate => (R)-2-Methylmalate. Reaction R07399. No gene is listed for this step.
Step 2: (R)-2-Methylmalate => 2-Methylmaleate. (R)-2-Methylmalate <=> 2-Methylmaleate + H2O (R03896, EC 4.2.1.35). Catalysed by 3-isopropylmalate/(R)-2-methylmalate dehydratase large subunit: GFS03_02845; 3-isopropylmalate/(R)-2-methylmalate dehydratase small subunit: GFS03_02840.
Step 3: 2-Methylmaleate => D-erythro-3-Methylmalate. 2-Methylmaleate + H2O <=> D-erythro-3-Methylmalate (R03898, EC 4.2.1.35). Catalysed by 3-isopropylmalate/(R)-2-methylmalate dehydratase large subunit: GFS03_02845; 3-isopropylmalate/(R)-2-methylmalate dehydratase small subunit: GFS03_02840.
Step 4: D-erythro-3-Methylmalate => 2-Oxobutanoate. 2-Oxobutanoate + CO2 + NADH + H+ <=> D-erythro-3-Methylmalate + NAD+ (R00994, EC 1.1.1.85). Catalysed by 3-isopropylmalate dehydrogenase: GFS03_07955.

Further reactions
* L-Threonine => 2-Oxobutanoate. L-Threonine <=> 2-Oxobutanoate + Ammonia (R00996, EC 4.3.1.19). Catalysed by threonine dehydratase: GFS03_10375.

Modules complete in this genome
* Leucine biosynthesis, 2-oxoisovalerate => 2-oxoisocaproate (M00432)
